Drug metabolism - cytochrome P450 in Limosilactobacillus reuteri
Subsystem of Lactobacillus reuteri strain KLR3002 (Tjmoutinho/Lactobacillus), a genome-scale metabolic model of Limosilactobacillus reuteri. It holds 3 reactions and 4 genes.
The model file names no subsystems; reactions are grouped by the subsystem or pathway that their identifiers have in BiGG, VMH, KEGG or MetaCyc, so a group may be only a fragment of its pathway.

reaction | equation | compartment | EC | gene rule | PMID
4-hydroxy-5-phenyltetrahydro-1,3-oxazin-2-one:NAD+ oxidoreductase | NAD + 4-Hydroxy-5-phenyltetrahydro-1,3-oxazin-2-one <-> NADH + H+ + 5-Phenyl-1,3-oxazinane-2,4-dione | cytosol | 1.1.1.1 | 1598_._299_._peg_._1251 or 1598_._299_._peg_._1625 or 1598_._299_._peg_._1664 or 1598_._299_._peg_._726 | -
alcophosphamide:NAD+ oxidoreductase | NADH + H+ + Aldophosphamide <-> NAD + Alcophosphamide | cytosol | 1.1.1.1 | 1598_._299_._peg_._1251 or 1598_._299_._peg_._1625 or 1598_._299_._peg_._1664 or 1598_._299_._peg_._726 | -
2-phenyl-1,3-propanediol monocarbamate:NAD+ oxidoreductase | NAD + 2-Phenyl-1,3-propanediol monocarbamate <-> NADH + H+ + 3-Carbamoyl-2-phenylpropionaldehyde | cytosol | 1.1.1.1 | 1598_._299_._peg_._1251 or 1598_._299_._peg_._1625 or 1598_._299_._peg_._1664 or 1598_._299_._peg_._726 | -